AGORA2 Acinetobacter baumannii OIFC111: Naphthalene degradation
Organism: Acinetobacter baumannii OIFC111
4 reactions and 2 genes.

1. salicylate,NADH:oxygen oxidoreductase, EC 1.14.13.1
   4-Hydroxymethylsalicylate + 2 H+ + NADH + O2 -> 4-Hydroxymethylcatechol + CO2 + H2O + NAD+  (cytosol)
   Genes: ACIN5111_RS20055
   MetaNetX MNXR74932

2. salicylate,NADH:oxygen oxidoreductase, EC 1.14.13.1
   2 H+ + m-Cresotic acid + NADH + O2 -> 4-Methylcatechol + CO2 + H2O + NAD+  (cytosol)
   Genes: ACIN5111_RS20055
   MetaNetX MNXR60327

3. Acetyl-CoA:acetoacetyl-CoA transferase, alpha subunit (EC 2.8.3.8), EC 2.8.3.-
   Naphthyl-2-methyl-succinic acid + Succinyl-CoA <-> Naphthyl-2-methyl-succinyl-CoA + Succinate  (cytosol)
   Genes: ACIN5111_RS13110 and unknown gene
   MetaNetX MNXR74912

4. salicylate,NADH:oxygen oxidoreductase, EC 1.14.13.1
   3-Methylsalicylate + 2 H+ + NADH + O2 -> 3-Methylcatechol + CO2 + H2O + NAD+  (cytosol)
   Genes: ACIN5111_RS20055
   MetaNetX MNXR60320

Genes: ACIN5111_RS20055, ACIN5111_RS13110